# Riboflavin metabolism - Neisseria meningitidis FAM18 (serogroup C)
KEGG pathway nmc00740
Organism: Neisseria meningitidis FAM18 (serogroup C) (Prokaryotes > Bacteria > Betaproteobacteria > Neisseria)
The steps and any description are KEGG's general ones. This genome's genes are matched to them by orthology.
Class: Metabolism > Metabolism of cofactors and vitamins

## Riboflavin biosynthesis, plants and bacteria, GTP => riboflavin/FMN/FAD (module M00125, partly present)
Step 1: GTP => 2,5-Diamino-6-(5-phospho-D-ribosylamino)pyrimidin-4(3H)-one. GTP + 4 H2O <=> Formate + 2,5-Diamino-6-(5-phospho-D-ribosylamino)pyrimidin-4(3H)-one + 2 Orthophosphate (R00425, EC 3.5.4.25). Catalysed by GTP cyclohydrolase II: ribA (NMC1155); 3,4-dihydroxy 2-butanone 4-phosphate synthase / GTP cyclohydrolase II: ribB (NMC1157).
Step 2: 2,5-Diamino-6-(5-phospho-D-ribosylamino)pyrimidin-4(3H)-one => 5-Amino-6-(5'-phosphoribosylamino)uracil. 2,5-Diamino-6-(5-phospho-D-ribosylamino)pyrimidin-4(3H)-one + H2O <=> 5-Amino-6-(5'-phosphoribosylamino)uracil + Ammonia (R03459, EC 3.5.4.26). Catalysed by diaminohydroxyphosphoribosylaminopyrimidine deaminase / 5-amino-6-(5-phosphoribosylamino)uracil reductase: ribD (NMC0403).
Step 3: 5-Amino-6-(5'-phosphoribosylamino)uracil => 5-Amino-6-(5'-phospho-D-ribitylamino)uracil. 5-Amino-6-(5'-phospho-D-ribitylamino)uracil + NADP+ <=> 5-Amino-6-(5'-phosphoribosylamino)uracil + NADPH + H+ (R03458, EC 1.1.1.193). Catalysed by diaminohydroxyphosphoribosylaminopyrimidine deaminase / 5-amino-6-(5-phosphoribosylamino)uracil reductase: ribD.
Step 4: 5-Amino-6-(5'-phospho-D-ribitylamino)uracil => 5-Amino-6-(1-D-ribitylamino)uracil. Reaction R07280. No gene is listed for this step.
Step 5: New starting compound: D-Ribulose 5-phosphate => L-3,4-Dihydroxybutan-2-one 4-phosphate. D-Ribulose 5-phosphate <=> L-3,4-Dihydroxybutan-2-one 4-phosphate + Formate (R07281, EC 4.1.99.12). Catalysed by 3,4-dihydroxy 2-butanone 4-phosphate synthase / GTP cyclohydrolase II: ribB.
Step 6: 5-Amino-6-(1-D-ribitylamino)uracil + L-3,4-Dihydroxybutan-2-one 4-phosphate => 6,7-Dimethyl-8-(D-ribityl)lumazine. 5-Amino-6-(1-D-ribitylamino)uracil + L-3,4-Dihydroxybutan-2-one 4-phosphate <=> 6,7-Dimethyl-8-(D-ribityl)lumazine + 2 H2O + Orthophosphate (R04457, EC 2.5.1.78). Catalysed by 6,7-dimethyl-8-ribityllumazine synthase: ribE (NMC0635).
Step 7: 6,7-Dimethyl-8-(D-ribityl)lumazine => Riboflavin. 2 6,7-Dimethyl-8-(D-ribityl)lumazine <=> Riboflavin + 5-Amino-6-(1-D-ribitylamino)uracil (R00066, EC 2.5.1.9). Catalysed by riboflavin synthase: ribC (NMC1148).
Step 8: Riboflavin => FMN. ATP + Riboflavin <=> ADP + FMN (R00549, EC 2.7.1.26). Catalysed by riboflavin kinase / FMN adenylyltransferase: ribF (NMC0382).
Step 9: FMN => FAD. ATP + FMN <=> Diphosphate + FAD (R00161, EC 2.7.7.2). Catalysed by riboflavin kinase / FMN adenylyltransferase: ribF.

## Further reactions
  FMN => Reduced FMN. Reduced FMN + NAD+ <=> FMN + NADH + H+ (R05705, EC 1.5.1.36). Catalysed by flavin reductase (NADH): NMC0375.
  Dimethylallyl phosphate + Reduced FMN => Prenylated FMNH2. Dimethylallyl phosphate + Reduced FMN <=> Prenylated FMNH2 + Orthophosphate (R11225, EC 2.5.1.129). Catalysed by flavin prenyltransferase: NMC1916.
  Riboflavin => Reduced riboflavin. Reduced riboflavin + NAD+ <=> Riboflavin + NADH + H+ (R09750, EC 1.5.1.36). Catalysed by flavin reductase (NADH): NMC0375.
  FAD => FADH2. FADH2 + NAD+ <=> FAD + NADH + H+ (R09748, EC 1.5.1.36). Catalysed by flavin reductase (NADH): NMC0375.
  Dimethylallyl diphosphate => Dimethylallyl phosphate. Dimethylallyl diphosphate + H2O <=> Dimethylallyl phosphate + Orthophosphate (R12896, EC 3.6.1.-). Catalysed by ADP-ribose diphosphatase: NMC1028.
